One subsystem of iRS1597 (opencobra/m_model_collection), a genome-scale metabolic model of Arabidopsis thaliana: 3 reactions and 1 gene.
The model file names no subsystems; reactions are grouped by the subsystem or pathway that their identifiers have in BiGG, VMH, KEGG or MetaCyc, so a group may be only a fragment of its pathway.

- trans,trans-Farnesyl diphosphate ⇌ Diphosphate + (+)-Valencene in the cytoplasm. trans,trans-farnesyl-diphosphate diphosphate-lyase [cyclizing,, encoded by TPS-CIN.
- trans,trans-Farnesyl diphosphate ⇌ beta-Farnesene + Diphosphate in the cytoplasm. (2E,6E)-farnesyl-diphosphate diphosphate-lyase, encoded by TPS-CIN.
- trans,trans-Farnesyl diphosphate ⇌ Diphosphate + alpha-Farnesene in the cytoplasm. (2E,6E)-farnesyl-diphosphate diphosphate-lyase, encoded by TPS-CIN.

Subsystem: Sesquiterpenoid and triterpenoid biosynthesis